A KEGG organism pathway
Organism: Neisseria meningitidis alpha14 (cnl strain) (Prokaryotes > Bacteria > Betaproteobacteria > Neisseria)
Derived from the reference map by orthology, which does not show that the pathway is active here.

## Reactions
- Phosphatidylcholine => (9Z,12Z,15Z)-Octadecatrienoic acid. Phosphatidylcholine + H2O <=> 1-Acyl-sn-glycero-3-phosphocholine + (9Z,12Z,15Z)-Octadecatrienoic acid (R07859, EC 3.1.1.4). Catalysed by phospholipase A1/A2: NMO_1578.
- Phosphatidylcholine => (9Z,12Z,15Z)-Octadecatrienoic acid. Phosphatidylcholine + H2O <=> 2-Acyl-sn-glycero-3-phosphocholine + (9Z,12Z,15Z)-Octadecatrienoic acid (R07860, EC 3.1.1.32). Catalysed by phospholipase A1/A2: NMO_1578.

The pathway described above: alpha-Linolenic acid metabolism - Neisseria meningitidis alpha14 (cnl strain)
KEGG pathway nmi00592
Class: Metabolism > Lipid metabolism
